One subsystem of L_lactis_310 (DriesClose/Validation-PaRMMoSaHN), a genome-scale metabolic model of an organism or community that the file does not name: 8 reactions and 2 genes.

1. D-Glucono-1,5-lactone lactonohydrolase, EC 3.1.1.17
   H2O + Gluconolactone -> H+ + GLCN  (cytosol)
   KEGG R01519; MetaNetX MNXR107037

2. L-Arabinono-1,5-lactone lactonohydrolase, EC 3.1.1.17
   H2O + L-Arabinono-1,5-lactone -> H+ + L-Arabinonate  (cytosol)

3. ATP:2-dehydro-D-gluconate 6-phosphate, EC 2.7.1.13
   ATP + 2-Dehydro-D-gluconate -> ADP + 6-Phospho-2-dehydro-D-gluconate  (cytosol)
   Genes: MAHDIM_09185
   KEGG R02658; MetaNetX MNXR94789

4. 6-Phospho-2-dehydro-D-gluconate:NAD+ 2-oxidoreductase, EC 1.1.1.43
   NADH + 6-Phospho-2-dehydro-D-gluconate -> NAD + 6-Phospho-D-gluconate  (cytosol)
   Genes: MAHDIM_12565
   KEGG R02032; MetaNetX MNXR107282

5. 6-phospho-D-gluconate:NADP+ 2-oxidoreductase, EC 1.1.1.43
   NADPH + 6-Phospho-2-dehydro-D-gluconate -> NADP + 6-Phospho-D-gluconate  (cytosol)
   Genes: MAHDIM_12565
   KEGG R02034; MetaNetX MNXR102540

6. L-Gulono-1,4-lactone lactonohydrolase, EC 3.1.1.17
   H2O + L-Gulonolactone <-> H+ + Gulonate  (cytosol)
   KEGG R02933; MetaNetX MNXR100250

7. epsilon-Caprolactone lactonohydrolase, EC 3.1.1.17
   H2O + 2-Oxepanone -> H+ + 6-Hydroxyhexanoate  (cytosol)
   KEGG R03751; MetaNetX MNXR108397

8. L-Dehydroascorbate lactonohydrolase, EC 3.1.1.17
   H2O + Dehydroascorbate -> 2,3-Dioxo-L-gulonate  (cytosol)
   KEGG R04785; MetaNetX MNXR97151

Genes: MAHDIM_12565, MAHDIM_09185

Subsystem: glucose degradation (oxidative)